Reactions with no subsystem in an organism or community that the file does not name
Subsystem of EbieneusiH348 (maureencarey/paradigm), a genome-scale metabolic model of an organism or community that the file does not name. It holds 35 reactions and 12 genes.

reaction | equation | compartment | EC | gene rule | PMID
KAS19SA: B-ketoacyl synthetase (Anteiso-C19:0) | 2-Methylbutanoyl-CoA + 20 H+ + 7 Malonyl CoA C24H33N7O19P3S + 14 NADPH -> 7 CO2 + 8 CoA + Fatty Acid (Anteiso-C19:0) + 6 H2O + 14 NADP+ | cytosol | - | EBI_22113-t26_1-p1 | -
KAS20SA: B-ketoacyl synthetase (C20:0) | Acetyl-CoA + 26 H+ + 9 Malonyl CoA C24H33N7O19P3S + 18 NADPH -> 9 CO2 + 10 CoA + Fatty Acid (C20:0) + 8 H2O + 18 NADP+ | cytosol | - | EBI_22113-t26_1-p1 | -
IDPmc: Inorganic pyrophosphatase | H2O + Diphosphate -> 2 Phosphate | cytosol | - | EBI_27246-t26_1-p1 | -
3OAS100_1c: 3-oxoacyl-[acyl-carrier-protein] synthase (n-C10:0) | Malonyl-[acyl-carrier protein] + Octanoyl-ACP (n-C8:0ACP) -> 3-Oxodecanoyl-[acyl-carrier protein] + Acyl carrier protein + CO2 | cytosol | - | EBI_22113-t26_1-p1 | -
3OAS180_1c: 3-oxoacyl-[acyl-carrier-protein] synthase (n-C18:0) | Malonyl-[acyl-carrier protein] + Palmitoyl-ACP (n-C16:0ACP) -> 3-Oxooctadecanoyl-[acyl-carrier protein] + Acyl carrier protein + CO2 | cytosol | - | EBI_22113-t26_1-p1 | -
3OAS60_1c: 3-oxoacyl-[acyl-carrier-protein] synthase (n-C6:0) | Butyryl-ACP (n-C4:0ACP) + Malonyl-[acyl-carrier protein] -> 3-Oxohexanoyl-[acyl-carrier protein] + Acyl carrier protein + CO2 | cytosol | - | EBI_22113-t26_1-p1 | -
3OAS80_1c: 3-oxoacyl-[acyl-carrier-protein] synthase (n-C8:0) | Hexanoyl-ACP (n-C6:0ACP) + Malonyl-[acyl-carrier protein] -> 3-Oxooctanoyl-[acyl-carrier protein] + Acyl carrier protein + CO2 | cytosol | - | EBI_22113-t26_1-p1 | -
G12MT1gc: Glycolipid 1 2 alpha D mannosyltransferase  Golgi apparatus | GDP-D-mannose + alpha D mannosyl 2 beta D mannosyl diacetylchitobiosyldiphosphodolichol -> GDP + H+ + alpha D mannosyl 3 beta D mannosyl diacetylchitodiphosphodolichol | cytosol | - | EBI_24204-t26_1-p1 | -
G12MT2gc: Glycolipid 1 2 alpha D mannosyltransferase  Golgi apparatus | GDP-D-mannose + alpha D mannosyl 3 beta D mannosyl diacetylchitodiphosphodolichol -> GDP + H+ + alpha D Mannosyl 4 beta D mannosyl diacetylchitobiosyldiphosphodolichol | cytosol | - | EBI_24204-t26_1-p1 | -
3OAS140_1c: 3-oxoacyl-[acyl-carrier-protein] synthase (n-C14:0) | Dodecanoyl-ACP (n-C12:0ACP) + Malonyl-[acyl-carrier protein] -> 3-Oxotetradecanoyl-[acyl-carrier protein] + Acyl carrier protein + CO2 | cytosol | - | EBI_22113-t26_1-p1 | -
G3PD2_1c: Glycerol-3-phosphate dehydrogenase [NAD(P)] | Dihydroxyacetone phosphate + H+ + NADPH -> Glycerol 3-phosphate + NADP+ | cytosol | - | EBI_24548-t26_1-p1 | -
DOLPMMerc: Dolichyl phosphate mannose  protein mannosyltransferase  endoplasmic reticular | Dolichyl phosphate D mannose -> Dolichol phosphate C15H27O4P + H+ + Mannan | cytosol | - | EBI_24422-t26_1-p1 | -
KAS14_1c: Beta-ketoacyl-ACP synthase | Acetyl-ACP + Malonyl-[acyl-carrier protein] -> Acyl carrier protein + Acetoacetyl-ACP + CO2 | cytosol | - | EBI_22113-t26_1-p1 | -
DXHPScmc: Deoxyhypusine synthase  cytosolicmitochondrial | H2O + Ubiquinone 6 + Spermidine -> 1 3 Diaminopropane + 4-Aminobutanal + Ubiquinol 6 | cytosol | - | EBI_27328-t26_1-p1 | -
ATDGDmc: ATP:dGDP phosphotransferase, mitochondria | ATP + DGDP + H+ -> ADP + DGTP | cytosol | - | EBI_24673-t26_1-p1 | -
CHLDA2tuc: Chlorophyllide a transport via ABC system, thylakoid lumen | ATP + H2O -> ADP + Chlorophyllide a + H+ + Phosphate | cytosol | - | EBI_27106-t26_1-p1 | -
CHLDA1tuc: Chlorophyllide a transport via ABC system, thylakoid lumen | ATP + Chlorophyllide a + H2O -> ADP + H+ + Phosphate | cytosol | - | EBI_27106-t26_1-p1 | -
ENLIPIDAt1exc: Phosphoethanolamine lipid IVa transport via vector periplasm to extracellular | Periplasmic lipid A binding protein + 1' Phosphoethanolamin lipidIVa -> 1' Phosphoethanolamin lipidIVa | extracellular space | - | EBI_22678-t26_1-p1 or EBI_22697-t26_1-p1 | -
3OAS120_1c: 3-oxoacyl-[acyl-carrier-protein] synthase (n-C12:0) | Decanoyl-ACP (n-C10:0ACP) + Malonyl-[acyl-carrier protein] -> 3-Oxododecanoyl-[acyl-carrier protein] + Acyl carrier protein + CO2 | cytosol | - | EBI_22113-t26_1-p1 | -
3OAS160_1c: 3-oxoacyl-[acyl-carrier-protein] synthase (n-C16:0) | Malonyl-[acyl-carrier protein] + Myristoyl-ACP (n-C14:0ACP) -> 3-Oxohexadecanoyl-[acyl-carrier protein] + Acyl carrier protein + CO2 | cytosol | - | EBI_22113-t26_1-p1 | -
ATGDmc: ATP:GDP phosphotransferase, mitochondria | ATP + GDP + H+ -> ADP + GTP | cytosol | - | EBI_24673-t26_1-p1 | -
MATmc: Methionine adenosyltransferase, mitochondria | ATP + H2O + L-Methionine -> S-Adenosyl-L-methionine + H+ + Phosphate + Diphosphate | cytosol | - | EBI_24375-t26_1-p1 | -
OHPHM6nc: OHPHM6n | 2-Octaprenyl-6-hydroxyphenol (5 repeating units) + S-Adenosyl-L-methionine -> 2-Octaprenyl-6-methoxyphenol (5 repeating units) + S-Adenosyl-L-homocysteine + H+ | cytosol | - | EBI_26851-t26_1-p1 | -
IDPhc: Inorganic diphosphatase | H2O + Diphosphate -> 2 Phosphate | cytosol | - | EBI_27246-t26_1-p1 | -
generic_biomass | 0.1364 L-Alanine + 0.1349 L-Arginine + 0.6245 L-Asparagine + 0.2994 L-Aspartate + 60.01 ATP + 0.0674 L-Cysteine + 0.1353 L-Glutamine + 0.3505 L-Glutamate + 0.1827 Glycine + 0.1063 L-Histidine + 0.3566 L-Isoleucine + 0.3405 L-Leucine + 0.5124 L-Lysine + 0.1019 L-Methionine + 0.1823 L-Phenylalanine + 0.1085 L-Proline + 0.3055 L-Serine + 0.2045 L-Threonine + 0.02095 L-Tryptophan + 0.1379 L-Tyrosine + 0.203 L-Valine -> 59.81 ADP + biomass + 59.81 H+ + 59.806 Phosphate | cytosol | - | - | -
protein_biomass: protein aggregate reaction for biomass | 0.1364 L-Alanyl-tRNA(Ala) + 0.1349 L-Arginyl-tRNA(Arg) + 0.6245 L-Asparaginyl-tRNA(Asn) + 0.2994 L-Aspartyl-tRNA(Asp) + 0.0674 L-Cysteinyl-tRNA(Cys) + 0.1 N Formylmethionyl tRNA + 0.1353 L-Glutaminyl-tRNA(Gln) + 0.3505 L-Glutamyl-tRNA(Glu) + 0.1827 Glycyl-tRNA(Gly) + 0.1063 L-Histidyl-tRNA(His) + 0.3566 L-Isoleucyl-tRNA(Ile) + 0.3405 L-Leucyl-tRNA(Leu) + 0.5124 L-Lysine-tRNA (Lys) + 0.1019 L-Methionyl-tRNA (Met) + 0.1823 L-Phenylalanyl-tRNA(Phe) + 0.1085 L-Prolyl-tRNA(Pro) + 0.3055 L-Seryl-tRNA(Ser) + 0.2045 L-Threonyl-tRNA(Thr) + 0.02095 L-Tryptophanyl-tRNA(Trp) + 0.1379 L-Tyrosyl-tRNA(Tyr) + 0.203 L-Valyl-tRNA(Val) -> protein | cytosol | - | - | -
dgl_prod1 | diacylglycerols (total) -> diacyl - phosphatidylglycerol (total) | cytosol | - | - | -
lipid_biomass: lipid aggregate reaction for biomass | 0.2 acyl - phosphatidylglycerol (total) + 4 diacyl - phosphatidylglycerol (total) + 35 Phosphatidylcholine (total) + 18 Phosphatidylethanolamine (total) + 1.5 Phosphatidylglycerol (total) + 4.25 Phosphatidylinositol (total) + 0.519 holesterol + 14 Sphingomyelin (generic) + 1.5 triacylglycerols (total) -> lipid | cytosol | - | - | -
dgl_prod5 | 1 2 Diacyl sn glycerol dihexadecanoyl n C160 -> diacyl - phosphatidylglycerol (total) | cytosol | - | - | -
dgl_prod4 | 1 2 Diacyl sn glycerol ditetradec 7 enoyl n C141 -> diacyl - phosphatidylglycerol (total) | cytosol | - | - | -
dgl_prod8 | 1 2 Diacyl sn glycerol dioctadec 11 enoyl n C181 -> diacyl - phosphatidylglycerol (total) | cytosol | - | - | -
dgl_prod3 | 1 2 Diacyl sn glycerol ditetradecanoyl n C140 -> diacyl - phosphatidylglycerol (total) | cytosol | - | - | -
dgl_prod7 | 1 2 Diacyl sn glycerol dioctadecanoyl n C180 -> diacyl - phosphatidylglycerol (total) | cytosol | - | - | -
dgl_prod2 | 1 2 Diacyl sn glycerol didodecanoyl n C120 -> diacyl - phosphatidylglycerol (total) | cytosol | - | - | -
dgl_prod6 | 1 2 Diacyl sn glycerol dihexadec 9 enoyl n C161 -> diacyl - phosphatidylglycerol (total) | cytosol | - | - | -